A KEGG organism pathway
Organism: Yersinia pestis El Dorado (Prokaryotes > Bacteria > Enterobacteria > Yersinia)
Derived from the reference map by orthology, which does not show that the pathway is active here.

[Reactions]
  L-Lysine => N6-Hydroxy-L-lysine. L-Lysine + Oxygen + NADPH + H+ <=> N6-Hydroxy-L-lysine + NADP+ + H2O (R00448, EC 1.14.13.59). Catalysed by lysine N6-hydroxylase: iucD (CH46_4152).
  N6-Hydroxy-L-lysine => N6-Acetyl-N6-hydroxy-L-lysine. Acetyl-CoA + N6-Hydroxy-L-lysine <=> CoA + N6-Acetyl-N6-hydroxy-L-lysine (R03168, EC 2.3.1.102). Catalysed by acetyl CoA:N6-hydroxylysine acetyl transferase: CH46_4154.
  N6-Acetyl-N6-hydroxy-L-lysine => N2-Citryl-N6-acetyl-N6-hydroxy-L-lysine. Citrate + N6-Acetyl-N6-hydroxy-L-lysine + ATP <=> N2-Citryl-N6-acetyl-N6-hydroxy-L-lysine + AMP + Diphosphate (R10090, EC 6.3.2.38). Catalysed by N2-citryl-N6-acetyl-N6-hydroxylysine synthase: CH46_4155, CH46_4156.
  N2-Citryl-N6-acetyl-N6-hydroxy-L-lysine => Aerobactin. N2-Citryl-N6-acetyl-N6-hydroxy-L-lysine + N6-Acetyl-N6-hydroxy-L-lysine + ATP <=> Aerobactin + AMP + Diphosphate (R10091, EC 6.3.2.39). Catalysed by aerobactin synthase: CH46_4153.

This pathway is Biosynthesis of various other secondary metabolites - Yersinia pestis El Dorado.
KEGG pathway ypl00997
Class: Metabolism > Biosynthesis of other secondary metabolites
